Amino acid metabolism: Valine, Leucine and Isoleucine biosynthesis in an organism or community that the file does not name
Subsystem of SRR9220434.asm1 (Gibbons-Lab/2021_microbiome_course_data), a genome-scale metabolic model of an organism or community that the file does not name. It holds 3 reactions and 3 genes.
The model file names no subsystems; reactions are grouped by the subsystem or pathway that their identifiers have in BiGG, VMH, KEGG or MetaCyc, so a group may be only a fragment of its pathway.

1. Acetolactate synthase (step 2)
   2-(alpha-Hydroxyethyl)thiamine diphosphate + Pyruvate → (S)-2-Acetolactate + Thiamine diphosphate  (cytosol)
   Genes: k141_5_217 or k141_5_218

2. Ketol-acid reductoisomerase
   (S)-2-Aceto-2-hydroxybutanoate → (R)-3-Hydroxy-3-methyl-2-oxopentanoate  (cytosol)
   Genes: k141_5_379

3. Ketol-acid reductoisomerase, (R)-2,3-Dihydroxy-3-methylpentanoate forming
   (R)-3-Hydroxy-3-methyl-2-oxopentanoate + H+ + NADPH → (R)-2,3-Dihydroxy-3-methylpentanoate + NADP+  (cytosol)
   Genes: k141_5_379

Genes: k141_5_217, k141_5_218, k141_5_379